Generic genome-scale metabolic model of Homo sapiens (QuantitativeBiology/ai-hackathon-humangem): Linoleate metabolism
Organism: Homo sapiens
35 reactions and 59 genes.

1. linoleate:oxygen 9-oxidoreductase
   linoleate + O2 → 9(S)-HPODE  (cytosol)

2. prostaglandin-endoperoxide synthase (9(S)-HPODE), EC 1.14.99.1
   9(S)-HPODE + H+ + NADPH ⇌ 9-hydroxyoctadecadienoate + H2O + NADP+  (cytosol)
   Genes: PTGS2 or PTGS1

3. linoleate:oxygen 11S-oxidoreductase, EC 1.13.11.45
   linoleate + O2 → 11-HpODE  (cytosol)
   Evidence: PMID 11686005

4. Linoleate:oxygen 13-oxidoreductase, EC 1.13.11.12, 1.13.11.33
   linoleate + O2 → 13(S)-HPODE  (cytosol)
   Genes: ALOX15 or ALOX15B

5. glutathione peroxidase (13(S)-HPODE), EC 1.11.1.9
   13(S)-HPODE + H+ + NADPH → 13(S)-HODE + H2O + NADP+  (cytosol)
   Genes: GPX7 or PRDX6 or GPX8 or GPX4 or GPX2 or GPX6 or GPX3 or GPX5 or GPX1

6. 13(S)-HPODE hydrolysis
   13(S)-HPODE + H2O ⇌ 4-hydroperoxy-2-nonenal + nonanoic acid  (cytosol)
   Evidence: PMID 11408659, 11686005

7. 4-hydroperoxy-2-nonenal to 4-oxo-2-nonenal conversion
   4-hydroperoxy-2-nonenal ⇌ 4-oxo-2-nonenal + H2O  (cytosol)
   Evidence: PMID 11408659, 11686005

8. 1-hydroperoxy-8-carboxyoctyl-3,4... to 4-oxo-2-nonenal conversion
   1-hydroperoxy-8-carboxyoctyl-3,4-epoxynon-(2E)-enyl-ether ⇌ 4-oxo-2-nonenal + azelaic acid + 3 H+  (cytosol)
   Evidence: PMID 11686005, 11408659

9. 1-hydroperoxy-8-carboxyoctyl-3,4... to 3,4-epoxynonanal conversion
   1-hydroperoxy-8-carboxyoctyl-3,4-epoxynon-(2E)-enyl-ether ⇌ 3,4-epoxynonanal + azelaic acid + H+  (cytosol)
   Evidence: PMID 11686005, 11408659

10. 3,4-epoxynonanal to 4-hydroxy-2-nonenal conversion
   3,4-epoxynonanal ⇌ 4-hydroxy-2-nonenal  (cytosol)
   Evidence: PMID 11686005, 11408659

11. 13(S)-HPODE to 13-oxy-radical-octadecadienoate conversion
   13(S)-HPODE + ferricytochrome C + H+ ⇌ 13-oxy-radical-octadecadienoate + ferrocytochrome C + H2O  (cytosol)

12. 13-oxo-(9Z,11E)-tridecadienoate to 13-oxy-radical-octadecadienoate conversion
   13-oxo-(9Z,11E)-tridecadienoate + pentyl radical ⇌ 13-oxy-radical-octadecadienoate  (cytosol)
   Evidence: PMID 11742529

13. 12,13-epoxylinoleic acid-radical to 13-oxy-radical-octadecadienoate conversion
   12,13-epoxylinoleic acid-radical ⇌ 13-oxy-radical-octadecadienoate  (cytosol)
   Evidence: PMID 11742529

14. 12,13-epoxy-9-alkoxy-(10E)... to 12,13-epoxy-9-hydroperoxy... conversion
   12,13-epoxy-9-alkoxy-(10E)-octadecenoate + ferricytochrome C + H2O ⇌ 12,13-epoxy-9-hydroperoxy-(10E)-octadecenoate + ferrocytochrome C + H+  (cytosol)

15. 12,13-epoxy-9-hydroperoxy... to 12,13-epoxylinoleic acid-radical conversion
   12,13-epoxy-9-hydroperoxy-(10E)-octadecenoate + monodehydroascorbate ⇌ 12,13-epoxylinoleic acid-radical + ascorbate + O2  (cytosol)
   Evidence: PMID 11742529

16. unspecific monooxygenase (linoleate), EC 1.14.14.1
   H+ + linoleate + NADPH + O2 → 9(10)-EpOME + H2O + NADP+  (cytosol)
   Genes: CYP3A43 or CYP2D6 or CYP3A5 or CYP2E1 or CYP2J2 or CYP1B1 or CYP2C9 or CYP2C8 or CYP1A1 or CYP1A2 or CYP4B1 or CYP2U1 or CYP3A4 or CYP2C19 or CYP2S1 or CYP4F11 or CYP4Z1 or CYP4F12 or CYP4F8 or CYP2B6 or CYP2F1 or CYP2A13 or CYP2A7 or CYP2A6

17. 9(10)-EpOME hydrolase, EC 3.3.2.9, 3.3.2.10
   9(10)-EpOME + H2O ⇌ 9,10-hydroxyoctadec-12(Z)-enoate  (cytosol)
   Genes: EPHX2 or EPHX1
   Evidence: PMID 10933884

18. glucuronosyltransferase (9,10-hydroxyoctadec-12(Z)-enoate), EC 2.4.1.17
   9,10-hydroxyoctadec-12(Z)-enoate + UDP-glucuronate ⇌ 9-hydroxy-10-O-D-glucuronoside-(12Z)-octadecenoate + H+ + UDP  (cytosol)
   Genes: UGT2B10 or UGT2A3 or UGT2B28 or UGT3A1 or UGT2B4 or UGT1A6 or UGT3A2 or UGT2B7 or UGT2A1 or UGT2B15 or UGT2B17 or UGT2B11 or UGT1A5 or UGT1A9 or UGT1A1 or UGT1A8 or UGT1A10 or UGT1A3 or UGT1A7 or UGT1A4
   Evidence: PMID 10933884

19. glucuronosyltransferase (10-hydroxy-octadec-(12Z)-enoate-9-beta-D-glucuronide), EC 2.4.1.17
   10-hydroxy-octadec-(12Z)-enoate-9-beta-D-glucuronide + H+ + UDP ⇌ 9,10-hydroxyoctadec-12(Z)-enoate + UDP-glucuronate  (cytosol)
   Genes: UGT2B10 or UGT2A3 or UGT2B28 or UGT3A1 or UGT2B4 or UGT1A6 or UGT3A2 or UGT2B7 or UGT2A1 or UGT2B15 or UGT2B17 or UGT2B11 or UGT1A5 or UGT1A9 or UGT1A1 or UGT1A8 or UGT1A10 or UGT1A3 or UGT1A7 or UGT1A4
   Evidence: PMID 10933884

20. glucuronosyltransferase (12,13-hydroxyoctadec-9(z)-enoate), EC 2.4.1.17
   12,13-hydroxyoctadec-9(z)-enoate + UDP-glucuronate ⇌ 12-hydroxy-13-O-D-glucuronoside-octadec-(9Z)-enoate + H+ + UDP  (cytosol)
   Genes: UGT2B10 or UGT2A3 or UGT2B28 or UGT3A1 or UGT2B4 or UGT1A6 or UGT3A2 or UGT2B7 or UGT2A1 or UGT2B15 or UGT2B17 or UGT2B11 or UGT1A5 or UGT1A9 or UGT1A1 or UGT1A8 or UGT1A10 or UGT1A3 or UGT1A7 or UGT1A4
   Evidence: PMID 10933884

21. glucuronosyltransferase (12,13-hydroxyoctadec-9(z)-enoate), EC 2.4.1.17
   12,13-hydroxyoctadec-9(z)-enoate + UDP-glucuronate ⇌ 12-O-D-glucuronoside-13-hydroxyoctadec-(9Z)-enoate + H+ + UDP  (cytosol)
   Genes: UGT2B10 or UGT2A3 or UGT2B28 or UGT3A1 or UGT2B4 or UGT1A6 or UGT3A2 or UGT2B7 or UGT2A1 or UGT2B15 or UGT2B17 or UGT2B11 or UGT1A5 or UGT1A9 or UGT1A1 or UGT1A8 or UGT1A10 or UGT1A3 or UGT1A7 or UGT1A4
   Evidence: PMID 10933884

22. unspecific monooxygenase (linoleate), EC 1.14.14.1
   H+ + linoleate + NADPH + O2 → 9(10)-EpOME + H2O + NADP+  (endoplasmic reticulum)
   Genes: CYP3A43 or CYP2D6 or CYP3A5 or CYP2E1 or CYP2J2 or CYP1B1 or CYP2C9 or CYP2C8 or CYP1A1 or CYP1A2 or CYP4B1 or CYP2U1 or CYP3A4 or CYP2C19 or CYP2S1 or CYP4F11 or CYP4Z1 or CYP4F12 or CYP4F8 or CYP2B6 or CYP2F1 or CYP2A13 or CYP2A7 or CYP2A6

23. 9(10)-EpOME hydrolase, EC 3.3.2.9, 3.3.2.10
   9(10)-EpOME + H2O ⇌ 9,10-hydroxyoctadec-12(Z)-enoate  (endoplasmic reticulum)
   Genes: EPHX2 or EPHX1
   Evidence: PMID 10933884

24. glucuronosyltransferase (9,10-hydroxyoctadec-12(Z)-enoate), EC 2.4.1.17
   9,10-hydroxyoctadec-12(Z)-enoate + UDP-glucuronate → 9-hydroxy-10-O-D-glucuronoside-(12Z)-octadecenoate + H+ + UDP  (endoplasmic reticulum)
   Genes: UGT2B10 or UGT2A3 or UGT2B28 or UGT3A1 or UGT2B4 or UGT1A6 or UGT3A2 or UGT2B7 or UGT2A1 or UGT2B15 or UGT2B17 or UGT2B11 or UGT1A5 or UGT1A9 or UGT1A1 or UGT1A8 or UGT1A10 or UGT1A3 or UGT1A7 or UGT1A4
   Evidence: PMID 10933884

25. glucuronosyltransferase (9,10-hydroxyoctadec-12(Z)-enoate), EC 2.4.1.17
   9,10-hydroxyoctadec-12(Z)-enoate + UDP-glucuronate → 10-hydroxy-octadec-(12Z)-enoate-9-beta-D-glucuronide + H+ + UDP  (endoplasmic reticulum)
   Genes: UGT2B10 or UGT2A3 or UGT2B28 or UGT3A1 or UGT2B4 or UGT1A6 or UGT3A2 or UGT2B7 or UGT2A1 or UGT2B15 or UGT2B17 or UGT2B11 or UGT1A5 or UGT1A9 or UGT1A1 or UGT1A8 or UGT1A10 or UGT1A3 or UGT1A7 or UGT1A4
   Evidence: PMID 10933884

26. unspecific monooxygenase (linoleate), EC 1.14.14.1
   H+ + linoleate + NADPH + O2 → 12(13)-EpOME + H2O + NADP+  (cytosol)
   Genes: CYP3A43 or CYP2D6 or CYP3A5 or CYP2E1 or CYP2J2 or CYP1B1 or CYP2C9 or CYP2C8 or CYP1A1 or CYP1A2 or CYP4B1 or CYP2U1 or CYP3A4 or CYP2C19 or CYP2S1 or CYP4F11 or CYP4Z1 or CYP4F12 or CYP4F8 or CYP2B6 or CYP2F1 or CYP2A13 or CYP2A7 or CYP2A6

27. microsomal epoxide hydrolase (12(13)-EpOME), EC 3.3.2.9, 3.3.2.10
   12(13)-EpOME + H2O ⇌ 12,13-hydroxyoctadec-9(z)-enoate  (cytosol)
   Genes: EPHX2 or EPHX1
   Evidence: PMID 10933884

28. unspecific monooxygenase (linoleate), EC 1.14.14.1
   H+ + linoleate + NADPH + O2 → 12(13)-EpOME + H2O + NADP+  (endoplasmic reticulum)
   Genes: CYP3A43 or CYP2D6 or CYP3A5 or CYP2E1 or CYP2J2 or CYP1B1 or CYP2C9 or CYP2C8 or CYP1A1 or CYP1A2 or CYP4B1 or CYP2U1 or CYP3A4 or CYP2C19 or CYP2S1 or CYP4F11 or CYP4Z1 or CYP4F12 or CYP4F8 or CYP2B6 or CYP2F1 or CYP2A13 or CYP2A7 or CYP2A6

29. microsomal epoxide hydrolase (12(13)-EpOME), EC 3.3.2.9, 3.3.2.10
   12(13)-EpOME + H2O ⇌ 12,13-hydroxyoctadec-9(z)-enoate  (endoplasmic reticulum)
   Genes: EPHX2 or EPHX1
   Evidence: PMID 10933884

30. glucuronosyltransferase (12,13-hydroxyoctadec-9(z)-enoate), EC 2.4.1.17
   12,13-hydroxyoctadec-9(z)-enoate + UDP-glucuronate → 12-hydroxy-13-O-D-glucuronoside-octadec-(9Z)-enoate + H+ + UDP  (endoplasmic reticulum)
   Genes: UGT2B10 or UGT2A3 or UGT2B28 or UGT3A1 or UGT2B4 or UGT1A6 or UGT3A2 or UGT2B7 or UGT2A1 or UGT2B15 or UGT2B17 or UGT2B11 or UGT1A5 or UGT1A9 or UGT1A1 or UGT1A8 or UGT1A10 or UGT1A3 or UGT1A7 or UGT1A4
   Evidence: PMID 10933884

31. glucuronosyltransferase (12,13-hydroxyoctadec-9(z)-enoate), EC 2.4.1.17
   12,13-hydroxyoctadec-9(z)-enoate + UDP-glucuronate → 12-O-D-glucuronoside-13-hydroxyoctadec-(9Z)-enoate + H+ + UDP  (endoplasmic reticulum)
   Genes: UGT2B10 or UGT2A3 or UGT2B28 or UGT3A1 or UGT2B4 or UGT1A6 or UGT3A2 or UGT2B7 or UGT2A1 or UGT2B15 or UGT2B17 or UGT2B11 or UGT1A5 or UGT1A9 or UGT1A1 or UGT1A8 or UGT1A10 or UGT1A3 or UGT1A7 or UGT1A4
   Evidence: PMID 10933884

32. 12,13-epoxy-9-alkoxy-(10E)-octadecenoate to octanoate radical conversion
   12,13-epoxy-9-alkoxy-(10E)-octadecenoate + H+ ⇌ octanoate radical + trans-4,5-epoxy-(2E)-decenal  (cytosol)
   Evidence: PMID 11742529

33. 12,13-epoxy-9-alkoxy-(10E)-octadecenoate hydrolysis
   12,13-epoxy-9-alkoxy-(10E)-octadecenoate + H2O → 9,10-12,13-diepoxy-octadecanoate + hydroxide  (cytosol)
   Evidence: PMID 11686005, 11408659

34. 9,10-12,13-diepoxy-octadecanoate to 1-hydroperoxy-8-carboxyoctyl... conversion
   9,10-12,13-diepoxy-octadecanoate + O2 → 1-hydroperoxy-8-carboxyoctyl-3,4-epoxynon-(2E)-enyl-ether  (cytosol)
   Evidence: PMID 11686005, 11408659

35. enoyl-CoA hydratase (9,10-12,13-diepoxy-octadecanoate), EC 4.2.1.17
   9,10-12,13-diepoxy-octadecanoate → 12,13-epoxy-9-alkoxy-(10E)-octadecenoate + H+  (cytosol)
   Evidence: PMID 11408659, 11686005

Genes: PTGS2, PTGS1, ALOX15, ALOX15B, GPX7, PRDX6, GPX8, GPX4, GPX2, GPX6, GPX3, GPX5, GPX1, CYP3A43, CYP2D6, CYP3A5, CYP2E1, CYP2J2, CYP1B1, CYP2C9, CYP2C8, CYP1A1, CYP1A2, CYP4B1, CYP2U1, CYP3A4, CYP2C19, CYP2S1, CYP4F11, CYP4Z1, CYP4F12, CYP4F8, CYP2B6, CYP2F1, CYP2A13, CYP2A7, CYP2A6, EPHX2, EPHX1, UGT2B10, UGT2A3, UGT2B28, UGT3A1, UGT2B4, UGT1A6, UGT3A2, UGT2B7, UGT2A1, UGT2B15, UGT2B17, UGT2B11, UGT1A5, UGT1A9, UGT1A1, UGT1A8, UGT1A10, UGT1A3, UGT1A7, UGT1A4